One subsystem of 53346.53 (emmamglass/Bacterial_Pathogens_GENRE_Database), a genome-scale metabolic model of Enterococcus mundtii: 6 reactions and 5 genes.
The model file names no subsystems; reactions are grouped by the subsystem or pathway that their identifiers have in BiGG, VMH, KEGG or MetaCyc, so a group may be only a fragment of its pathway.
The model names genes by KEGG entries, such as gmc:GY4MC1_2181. These are probably homologs, not this organism's own genes.

reaction | equation | compartment | EC | gene rule | PMID
D-Chiro-Inositol:Nad+ Oxidoreductase | (+)-chiro-inositol + NAD ⇌ (2R,3R,4S,5S,6R)-2,3,4,5,6-pentahydroxycyclohexanone + NADH + H+ | cytosol | 1.1.1.18, 1.1.1.369 | gmc:GY4MC1_2181 | -
1D-myo-Inositol 4-phosphate phosphohydrolase | Inositol 4-phosphate + H2O → Phosphate + L-Inositol | cytosol | 3.1.3.25 | eat:EAT1b_2794 or emu:EMQU_1184 | -
CDPdiacylglycerol:myo-inositol 3-phosphatidyltransferase | L-Inositol + CDP-diacylglycerol ⇌ 1-Phosphatidyl-myo-inositol + CMP + H+ | cytosol | 2.7.8.11 | - | -
1-Phosphatidyl-D-myo-inositol inositolphosphohydrolase | H2O + 1-Phosphatidyl-myo-inositol ⇌ H+ + Inositol 1-phosphate + 1,2-Diacyl-sn-glycerol | cytosol | 3.1.4.3, 4.6.1.13 | - | -
1D-myo-Inositol 1-phosphate phosphohydrolase | Inositol 1-phosphate + H2O → Phosphate + L-Inositol | cytosol | 3.1.3.25 | eat:EAT1b_2794 or emu:EMQU_1184 | -
scyllo-inositol:NADP+ oxidoreductase | scyllo-Inositol + NADP ⇌ NADPH + H+ + 2-Inosose | cytosol | 1.1.1.-, 1.1.1.371 | liv:LIV_1702 or dfe:Dfer_4956 | -

Subsystem: Inositol phosphate metabolism